One subsystem of Reed2003 - Genome-scale metabolic network of Escherichia coli (iJR904) (BioSystemsUM/MEWpy), a genome-scale metabolic model of Escherichia coli str. K-12 substr. MG1655: 8 reactions and 9 genes.
The model file names no subsystems; reactions are grouped by the subsystem or pathway that their identifiers have in BiGG, VMH, KEGG or MetaCyc, so a group may be only a fragment of its pathway.

1. S-adenosylhomocysteine nucleosidase, EC 3.2.2.9
   S-Adenosyl-L-homocysteine + H2O → Adenine + S-Ribosyl-L-homocysteine  (cytosol)
   Genes: mtn [b0159]

2. S-ribosylhomocysteine cleavage enzyme, EC 4.4.1.21
   S-Ribosyl-L-homocysteine → 4,5-dihydroxy-2,3-pentanedione + L-Homocysteine  (cytosol)
   Genes: luxS [b2687]

3. 4,5-dihydroxy-2,3-pentanedione cyclization (spontaneous)
   4,5-dihydroxy-2,3-pentanedione → H2O + 4-hydroxy-5-methyl-3(2H)-furanone  (cytosol)

4. methionine synthase, EC 2.1.1.13
   5-Methyltetrahydrofolate + L-Homocysteine → L-Methionine + 5,6,7,8-Tetrahydrofolate  (cytosol)
   Genes: metH [b4019] or metE [b3829]

5. methionine adenosyltransferase, EC 2.5.1.6
   ATP + H2O + L-Methionine → S-Adenosyl-L-methionine + Phosphate + Diphosphate  (cytosol)
   Genes: metK [b2942]

6. homoserine O-succinyltransferase, EC 2.3.1.46
   L-Homoserine + Succinyl-CoA → Coenzyme A + O-Succinyl-L-homoserine  (cytosol)
   Genes: metA [b4013]

7. O-succinylhomoserine lyase (L-cysteine), EC 2.5.1.48
   L-Cysteine + O-Succinyl-L-homoserine → L-Cystathionine + H+ + Succinate  (cytosol)
   Genes: metB [b3939]

8. cystathionine b-lyase, EC 4.4.1.8
   L-Cystathionine + H2O → L-Homocysteine + Ammonium + Pyruvate  (cytosol)
   Genes: metC [b3008] or malY [b1622]

Subsystem: Methionine Metabolism